One subsystem of Generated by homology with MetaCyc database (JunGeng/Microbiota-D3), a genome-scale metabolic model of Bacteroides uniformis ATCC 8492: 3 reactions and 4 genes.

1. carbamoyl phosphate synthase;carbamoyl-phosphate synthetase;carbamoyl phosphate synthetase;glutamine-dependent carbamoyl-phosphate synthase;carbamoyl-phosphate synthase (glutamine-hydrolysing), EC 6.3.5.5
   2 ATP + L-glutamine + hydrogencarbonate + H2O → 2 ADP + carbamoyl phosphate + L-glutamate + 2 H+ + phosphate  (system)
   Genes: carA [WP_005827621.1] or carB [WP_005829587.1] or carB [WP_034525538.1]
   Rhea 18634; KEGG R00575

2. aspartate carbamoyltransferase;aspartate transcarbamylase, EC 2.1.3.2
   carbamoyl phosphate + L-aspartate ⇌ N-carbamoyl-L-aspartate + H+ + phosphate  (system)
   Genes: carA [WP_005827621.1] or pyrI [WP_005829083.1] or carB [WP_005829587.1] or carB [WP_034525538.1]
   Rhea 20016; KEGG R01397

3. orotate phosphoribosyltransferase, EC 2.4.2.10
   orotidine 5'-phosphate + diphosphate ⇌ orotate + 5-phospho-alpha-D-ribose 1-diphosphate  (system)
   Genes: pyrE [WP_005825142.1]
   Rhea 10383; KEGG R01870

Subsystem: UMP biosynthesis II